model_Lplantarum_diamond_auto (BioSystemsUM/merlinv4_paper): Propanoate metabolism
Organism: Lactiplantibacillus plantarum WCFS1
6 reactions and 14 genes.

1. ATP + Acetyl-CoA + HCO3- <=> ADP + Orthophosphate + Malonyl-CoA (R00742__in), EC 6.4.1.2
   ATP + HCO3- + Acetyl-CoA <=> ADP + Malonyl-CoA + Orthophosphate  (inside)
   Genes: lp_2136 or lp_0589
   KEGG R00742

2. Acetone + NADPH + H+ <=> Propan-2-ol + NADP+ (R01550__in), EC 1.1.1.80
   H+ + NADPH + Acetone <=> NADP+ + Propan-2-ol  (inside)
   Genes: lp_2873
   KEGG R01550

3. 2-Hydroxybutanoic acid + NAD+ <=> 2-Oxobutanoate + NADH + H+ (R01000__in), EC 1.1.1.27
   2-Hydroxybutanoic acid + NAD+ <=> 2-Oxobutanoate + H+ + NADH  (inside)
   Genes: lp_0350 or lp_1101 or lp_0537 or lp_1245 or lp_2349
   KEGG R01000

4. 2-Oxobutanoate + CoA <=> Propanoyl-CoA + Formate (R06987__in), EC 2.3.1.54
   2-Oxobutanoate + CoA <=> Formate + Propanoyl-CoA  (inside)
   Genes: lp_2598 or lp_3313
   KEGG R06987

5. Propanoyl-CoA + Orthophosphate <=> Propanoyl phosphate + CoA (R00921__in), EC 2.3.1.222, 2.3.1.8
   Propanoyl-CoA + Orthophosphate <=> Propanoyl phosphate + CoA  (inside)
   Genes: lp_0807
   KEGG R00921

6. ATP + Propanoate <=> ADP + Propanoyl phosphate (R01353__in), EC 2.7.2.1, 2.7.2.15
   ATP + Propanoate <=> ADP + Propanoyl phosphate  (inside)
   Genes: lp_2242 or lp_0210 or lp_0310
   KEGG R01353

Genes: lp_2136, lp_0589, lp_2873, lp_0807, lp_0350, lp_1101, lp_0537, lp_1245, lp_2349, lp_2242, lp_0210, lp_0310, lp_2598, lp_3313